Lysine metabolism in an organism or community that the file does not name
Subsystem of SRR9274663.asm1 (Gibbons-Lab/2021_microbiome_course_data), a genome-scale metabolic model of an organism or community that the file does not name. It holds 5 reactions and 1 gene.
The model file names no subsystems; reactions are grouped by the subsystem or pathway that their identifiers have in BiGG, VMH, KEGG or MetaCyc, so a group may be only a fragment of its pathway.

reaction | equation | compartment | EC | gene rule | PMID
DAPAT: Cadaverine aminotranferase | 1,5-Diaminopentane + 2-Oxoglutarate => L-Glutamate + H2O + H+ + Piperideine | cytosol | - | - | -
APTNAT: 5-aminopentanoate:2-oxoglutarate aminotransferase | 5-Aminopentanoate + 2-Oxoglutarate <=> L-Glutamate + 5-Oxopentanoate | cytosol | 2.6.1.48 | k141_42_49 | -
OXPTNDH: Glutarate-semialdehyde:NAD+ oxidoreductase | H2O + NAD+ + 5-Oxopentanoate <=> Glutarate + 2 H+ + NADH | cytosol | 1.2.1.20 | - | -
GLUTARH: Glutarate hydroxylase | 2-Oxoglutarate + Glutarate + O2 => (S)-2-Hydroxyglutarate + CO2 + Succinate | cytosol | - | - | -
PPRDNDH: Piperideine dehydrogenase | 2 H2O + NAD+ + Piperideine => 5-Aminopentanoate + H+ + NADH | cytosol | 1.5.1 | - | -